One subsystem of Lactobacillus senioris DSM 24302 = JCM 17472 (Tjmoutinho/Lactobacillus), a genome-scale metabolic model of Lentilactobacillus senioris DSM 24302 = JCM 17472: 39 reactions and 31 genes.
The model file names no subsystems; reactions are grouped by the subsystem or pathway that their identifiers have in BiGG, VMH, KEGG or MetaCyc, so a group may be only a fragment of its pathway.

1. ATP:CMP phosphotransferase, EC 2.7.4.14, 2.7.4.25
   ATP + CMP + H+ ⇌ ADP + CDP  (cytosol)
   Genes: 1423802_._4_._peg_._537

2. 2'-Deoxycytidine diphosphate:oxidized-thioredoxin 2'-oxidoreductase, EC 1.17.4.1
   CDP + trdrd → H2O + dCDP + trdox  (cytosol)
   Genes: 1423802_._4_._peg_._1031 and 1423802_._4_._peg_._136 and 1423802_._4_._peg_._137

3. ATP:dCMP phosphotransferase, EC 2.7.4.14, 2.7.4.25
   ATP + H+ + dCMP ⇌ ADP + dCDP  (cytosol)
   Genes: 1423802_._4_._peg_._537

4. NADPH:oxidized-thioredoxin oxidoreductase, EC 1.6.4.5, 1.8.1.9
   NADPH + H+ + trdox ⇌ NADP + trdrd  (cytosol)
   Genes: 1423802_._4_._peg_._1456 or 1423802_._4_._peg_._183

5. 2'-Deoxyuridine 5'-triphosphate:oxydized-thioredoxin 2'-oxidoreductase, EC 1.17.4.2
   CTP + trdrd → H2O + dCTP + trdox  (cytosol)
   Genes: 1423802_._4_._peg_._1022

6. 2'-Deoxyuridine 5'-triphosphate:oxydized-thioredoxin 2'-oxidoreductase, EC 1.17.4.2
   UTP + trdrd → H2O + dUTP + trdox  (cytosol)
   Genes: 1423802_._4_._peg_._1022

7. dUTP nucleotidohydrolase, EC 3.6.1.19, 3.6.1.23
   H2O + dUTP → PPi + 2 H+ + dUMP  (cytosol)
   Genes: 1423802_._4_._peg_._118

8. ATP:deoxyuridine 5'-phosphotransferase, EC 2.7.1.21
   ATP + Deoxyuridine ⇌ ADP + H+ + dUMP  (cytosol)
   Genes: 1423802_._4_._peg_._349

9. ATP:dUMP phosphotransferase, EC 2.7.4.4, 2.7.4.9
   ATP + H+ + dUMP ⇌ ADP + dUDP  (cytosol)
   Genes: 1423802_._4_._peg_._623

10. 5,10-Methylenetetrahydrofolate:dUMP C-methyltransferase, EC 2.1.1.45
   5-10-Methylenetetrahydrofolate + dUMP → dTMP + Dihydrofolate  (cytosol)
   Genes: 1423802_._4_._peg_._545

11. ATP:thymidine 5'-phosphotransferase, EC 2.7.1.21
   ATP + Thymidine ⇌ ADP + H+ + dTMP  (cytosol)
   Genes: 1423802_._4_._peg_._349

12. ATP:dTMP phosphotransferase, EC 2.7.4.12, 2.7.4.13, 2.7.4.9
   ATP + H+ + dTMP ⇌ ADP + dTDP  (cytosol)
   Genes: 1423802_._4_._peg_._145

13. 2'-Deoxyuridine 5'-diphosphate:oxidized-thioredoxin 2'-oxidoreductase, EC 1.17.4.1
   UDP + trdrd → H2O + dUDP + trdox  (cytosol)
   Genes: 1423802_._4_._peg_._1031 and 1423802_._4_._peg_._136 and 1423802_._4_._peg_._137

14. ITP:cytidine 5'-phosphotransferase, EC 2.7.1.48
   ITP + Cytidine ⇌ CMP + H+ + IDP  (cytosol)
   Genes: 1423802_._4_._peg_._537

15. ITP:uridine 5'-phosphotransferase, EC 2.7.1.48
   ITP + Uridine ⇌ H+ + IDP + UMP  (cytosol)
   Genes: 1423802_._4_._peg_._656

16. GTP:uridine 5'-phosphotransferase, EC 2.7.1.48
   GTP + Uridine ⇌ GDP + H+ + UMP  (cytosol)
   Genes: 1423802_._4_._peg_._656

17. ATP:UMP phosphotransferase, EC 2.7.4.14, 2.7.4.22, 2.7.4.4
   ATP + H+ + UMP ⇌ ADP + UDP  (cytosol)
   Genes: 1423802_._4_._peg_._812 or 1423802_._4_._peg_._623

18. ATP:uridine 5'-phosphotransferase, EC 2.7.1.48
   ATP + Uridine ⇌ ADP + H+ + UMP  (cytosol)
   Genes: 1423802_._4_._peg_._656

19. GTP:cytidine 5'-phosphotransferase, EC 2.7.1.-, 2.7.1.48
   GTP + Cytidine ⇌ GDP + CMP + H+  (cytosol)
   Genes: 1423802_._4_._peg_._656

20. 2',3'-Cyclic CMP 3'-nucleotidohydrolase, EC 3.1.4.16
   H2O + 2',3'-Cyclic CMP → H+ + 3'-CMP  (cytosol)
   Genes: 1423802_._4_._peg_._1201 or 1423802_._4_._peg_._1450

21. 2',3'-Cyclic UMP 3'-nucleotidohydrolase, EC 3.1.4.16
   H2O + 2',3'-Cyclic UMP → H+ + 3'-UMP  (cytosol)
   Genes: 1423802_._4_._peg_._1201 or 1423802_._4_._peg_._1450

22. UTP:L-glutamine amido-ligase (ADP-forming), EC 6.3.4.2
   H2O + ATP + L-Glutamine + UTP → ADP + Phosphate + L-Glutamate + CTP + 2 H+  (cytosol)
   Genes: 1423802_._4_._peg_._1070

23. UTP:ammonia ligase(ADP-forming), EC 6.3.4.2
   ATP + NH3 + UTP ⇌ ADP + Phosphate + CTP + 2 H+  (cytosol)
   Genes: 1423802_._4_._peg_._1070

24. 5-Methylcytosine aminohydrolase, EC 3.5.4.1
   H2O + H+ + 5-Methylcytosine → NH3 + Thymine  (cytosol)
   Genes: 1423802_._4_._peg_._959

25. hydrogen-carbonate:L-glutamine amido-ligase (ADP-forming, carbamate-phosphorylating), EC 6.3.5.5
   H2O + 2 ATP + L-Glutamine + H2CO3 → 2 ADP + Phosphate + L-Glutamate + 2 H+ + Carbamoylphosphate  (cytosol)
   Genes: 1423802_._4_._peg_._580 and 1423802_._4_._peg_._581

26. Carbamoyl-phosphate:L-aspartate carbamoyltransferase, EC 2.1.3.2
   L-Aspartate + Carbamoylphosphate → Phosphate + H+ + N-Carbamoyl-L-aspartate  (cytosol)
   Genes: 1423802_._4_._peg_._1186

27. ATP:cytidine 5'-phosphotransferase, EC 2.7.1.-, 2.7.1.213, 2.7.1.48
   ATP + Cytidine ⇌ ADP + CMP + H+  (cytosol)
   Genes: 1423802_._4_._peg_._656

28. UTP:cytidine 5'-phosphotransferase, EC 2.7.1.48
   UTP + Cytidine ⇌ UDP + CMP + H+  (cytosol)
   Genes: 1423802_._4_._peg_._656

29. Deoxycytidine aminohydrolase, EC 3.5.4.14, 3.5.4.5
   H2O + H+ + Deoxycytidine → NH3 + Deoxyuridine  (cytosol)
   Genes: 1423802_._4_._peg_._631

30. deoxyuridine:orthophosphate 2-deoxy-D-ribosyltransferase, EC 2.4.2.1, 2.4.2.23, 2.4.2.3
   Phosphate + Deoxyuridine ⇌ Uracil + deoxyribose-1-phosphate  (cytosol)
   Genes: 1423802_._4_._peg_._777 or 1423802_._4_._peg_._775

31. uracil hydro-lyase (adding D-ribose 5-phosphate;pseudouridine-5'-phosphate-forming), EC 3.2.-.-, 4.2.1.70
   Uracil + ribose-5-phosphate → H2O + Pseudouridine 5'-phosphate  (cytosol)
   Genes: 1423802_._4_._peg_._532 and 1423802_._4_._peg_._578

32. UMP:diphosphate phospho-alpha-D-ribosyltransferase, EC 2.4.2.9
   Uracil + PRPP → PPi + H+ + UMP  (cytosol)
   Genes: 1423802_._4_._peg_._353 and 1423802_._4_._peg_._579

33. Uridine:phosphate alpha-D-ribosyltransferase, EC 2.4.2.2, 2.4.2.3
   Phosphate + Uridine ⇌ Uracil + Ribose 1-phosphate  (cytosol)
   Genes: 1423802_._4_._peg_._775

34. Cytidine:orthophosphate alpha-D-ribosyltransferase, EC 2.4.2.2
   Phosphate + Cytidine ⇌ Cytosine + Ribose 1-phosphate  (cytosol)
   Genes: 1423802_._4_._peg_._775

35. Cytosine aminohydrolase, EC 3.5.4.1
   H2O + H+ + Cytosine → NH3 + Uracil  (cytosol)
   Genes: 1423802_._4_._peg_._959

36. (S)-dihydroorotate:fumarate oxidoreductase, EC 1.3.3.1, 1.3.98.1
   O2 + S-Dihydroorotate → H2O2 + Orotate  (cytosol)
   Genes: 1423802_._4_._peg_._1259

37. Orotidine-5'-phosphate:diphosphate phospho-alpha-D-ribosyl-transferase, EC 2.4.2.10
   PRPP + Orotate → PPi + H+ + Orotidylic acid  (cytosol)
   Genes: 1423802_._4_._peg_._1258

38. orotidine-5'-phosphate carboxy-lyase (UMP-forming), EC 4.1.1.23
   H+ + Orotidylic acid → CO2 + UMP  (cytosol)
   Genes: 1423802_._4_._peg_._1257

39. Cytidine aminohydrolase, EC 3.5.4.5
   H2O + H+ + Cytidine → NH3 + Uridine  (cytosol)
   Genes: 1423802_._4_._peg_._631

Genes: 1423802_._4_._peg_._537, 1423802_._4_._peg_._1022, 1423802_._4_._peg_._1257, 1423802_._4_._peg_._959, 1423802_._4_._peg_._1258, 1423802_._4_._peg_._656, 1423802_._4_._peg_._1201, 1423802_._4_._peg_._1450, 1423802_._4_._peg_._349, 1423802_._4_._peg_._532, 1423802_._4_._peg_._578, 1423802_._4_._peg_._353, 1423802_._4_._peg_._579, 1423802_._4_._peg_._1070, 1423802_._4_._peg_._1186, 1423802_._4_._peg_._580, 1423802_._4_._peg_._581, 1423802_._4_._peg_._775, 1423802_._4_._peg_._623, 1423802_._4_._peg_._631, 1423802_._4_._peg_._1259, 1423802_._4_._peg_._1031, 1423802_._4_._peg_._136, 1423802_._4_._peg_._137, 1423802_._4_._peg_._812, 1423802_._4_._peg_._777, 1423802_._4_._peg_._118, 1423802_._4_._peg_._145, 1423802_._4_._peg_._1456, 1423802_._4_._peg_._183, 1423802_._4_._peg_._545

Subsystem: Pyrimidine metabolism